agita_genomic (mishakula-group/Dechloromonas_agitata_GSM): dTDP-sibirosamine biosynthesis
Organism: an organism or community that the file does not name
3 reactions and 6 genes.

1. dTTP:alpha-D-glucose-1-phosphate thymidylyltransferase (G1PTT), EC 2.7.7.24
   Glucose-1-phosphate-c0 + TTP-c0 <=> PPi-c0 + dTDPglucose-c0  (cytosol)
   Genes: NZ_KI912532_1_2397750_2398619 or NZ_KI912532_1_3324316_3323453
   KEGG R02328; MetaNetX MNXR99846

2. dTDPglucose 4,6-hydro-lyase (TDPGDH), EC 4.2.1.46
   dTDPglucose-c0 => H2O-c0 + dTDP-4-oxo-6-deoxy-D-glucose-c0  (cytosol)
   Genes: NZ_KI912532_1_2396689_2397729 or NZ_KI912532_1_3326284_3325256
   KEGG R06513; MetaNetX MNXR104761

3. dTDP-4-dehydro-6-deoxy-D-glucose 3,5-epimerase (TDPDRE), EC 5.1.3.13
   dTDP-4-oxo-6-deoxy-D-glucose-c0 <=> dTDP-4-oxo-L-rhamnose-c0  (cytosol)
   Genes: NZ_KI912532_1_2398634_2399167 or NZ_KI912532_1_3323441_3322881
   KEGG R06514; MetaNetX MNXR104759